One subsystem of AGORA2 Erysipelothrix rhusiopathiae str Fujisawa, a genome-scale metabolic model of Erysipelothrix rhusiopathiae str Fujisawa, version 2.01: 5 reactions and 2 genes.

1. 1,4-beta-D-Glucan glucohydrolase, EC 3.2.1.21
   cellobiose + H2O => 2 D-glucose  (cytosol)
   Genes: ERH_RS01260

2. beta-glucosidase (methyl-alpha-D-glucoside), EC 3.2.1.21
   H2O + alpha-Methyl-D-glucoside <=> D-glucose + methanol  (cytosol)
   Genes: ERH_RS01260

3. beta-glucosidase, EC 3.2.1.21
   H2O + beta-Methylglucoside <=> D-glucose + methanol  (cytosol)
   Genes: ERH_RS01260

4. beta-fructofuranosidase, EC 3.2.1.26
   H2O + Sucrose 6-phosphate => D-Fructose + D-Glucose 6-phosphate  (cytosol)

5. maltose O-acetyltransferase, EC 2.3.1.79
   Acetyl-CoA + Maltose <=> Acetyl-maltose + CoA  (cytosol)
   Genes: ERH_RS02000

Genes: ERH_RS01260, ERH_RS02000

Subsystem: Starch and sucrose metabolism